A KEGG organism pathway
Organism: Methylobacterium radiodurans (Prokaryotes > Bacteria > Alphaproteobacteria > Methylobacterium)
Derived from the reference map by orthology, which does not show that the pathway is active here.

## Reaction sequence 1
1) Pyruvate => (S)-2-Acetolactate. (S)-2-Acetolactate + CO2 <=> 2 Pyruvate (R00226, EC 2.2.1.6). Catalysed by acetolactate synthase I/II/III large subunit: DK427_06070, DK427_13135, DK427_21440, DK427_23510; acetolactate synthase I/III small subunit: DK427_21430.
2) (S)-2-Acetolactate <=> 3-Hydroxy-3-methyl-2-oxobutanoic acid (R05071, EC 1.1.1.86). Catalysed by ketol-acid reductoisomerase: DK427_21405.
3) 3-Hydroxy-3-methyl-2-oxobutanoic acid => (R)-2,3-Dihydroxy-3-methylbutanoate. (R)-2,3-Dihydroxy-3-methylbutanoate + NADP+ <=> 3-Hydroxy-3-methyl-2-oxobutanoic acid + NADPH + H+ (R04440, EC 1.1.1.86). Catalysed by ketol-acid reductoisomerase: DK427_21405.
  Alternative to steps 2-3: (S)-2-Acetolactate => (R)-2,3-Dihydroxy-3-methylbutanoate. (R)-2,3-Dihydroxy-3-methylbutanoate + NADP+ <=> (S)-2-Acetolactate + NADPH + H+ (R04439, EC 1.1.1.86). Catalysed by ketol-acid reductoisomerase: DK427_21405.
4) (R)-2,3-Dihydroxy-3-methylbutanoate => 3-Methyl-2-oxobutanoic acid. (R)-2,3-Dihydroxy-3-methylbutanoate <=> 3-Methyl-2-oxobutanoic acid + H2O (R04441, EC 4.2.1.9). Catalysed by dihydroxy-acid dehydratase: DK427_16090, ilvD (DK427_16275).
5) 3-Methyl-2-oxobutanoic acid <=> L-Valine. L-Valine + 2-Oxoglutarate <=> 3-Methyl-2-oxobutanoic acid + L-Glutamate (R01214, EC 2.6.1.42). Catalysed by branched-chain amino acid aminotransferase: DK427_03285, DK427_17530.
6) New starting compound: 2-Oxobutanoate => (S)-2-Aceto-2-hydroxybutanoate. Pyruvate + 2-Oxobutanoate <=> (S)-2-Aceto-2-hydroxybutanoate + CO2 (R08648, EC 2.2.1.6). Catalysed by acetolactate synthase I/II/III large subunit: DK427_06070, DK427_13135, DK427_21440, DK427_23510; acetolactate synthase I/III small subunit: DK427_21430.
7) (S)-2-Aceto-2-hydroxybutanoate <=> (R)-3-Hydroxy-3-methyl-2-oxopentanoate (R05069, EC 1.1.1.86). Catalysed by ketol-acid reductoisomerase: DK427_21405.
8) (R)-3-Hydroxy-3-methyl-2-oxopentanoate => (R)-2,3-Dihydroxy-3-methylpentanoate. (R)-2,3-Dihydroxy-3-methylpentanoate + NADP+ <=> (R)-3-Hydroxy-3-methyl-2-oxopentanoate + NADPH + H+ (R05068, EC 1.1.1.86). Catalysed by ketol-acid reductoisomerase: DK427_21405.
9) (R)-2,3-Dihydroxy-3-methylpentanoate => (S)-3-Methyl-2-oxopentanoic acid. (R)-2,3-Dihydroxy-3-methylpentanoate <=> (S)-3-Methyl-2-oxopentanoic acid + H2O (R05070, EC 4.2.1.9). Catalysed by dihydroxy-acid dehydratase: DK427_16090, ilvD.
10) (S)-3-Methyl-2-oxopentanoic acid <=> L-Isoleucine. L-Isoleucine + 2-Oxoglutarate <=> (S)-3-Methyl-2-oxopentanoic acid + L-Glutamate (R02199, EC 2.6.1.42). Catalysed by branched-chain amino acid aminotransferase: DK427_03285, DK427_17530.

## Reaction sequence 2
1) Oxaloacetate + Acetyl-CoA => Citrate. Citrate + CoA <=> Acetyl-CoA + H2O + Oxaloacetate (R00351, EC 2.3.3.1). Catalysed by citrate synthase: gltA (DK427_05615).
2) Citrate => Isocitrate. Citrate <=> cis-Aconitate + H2O (R01325, EC 4.2.1.3). Catalysed by aconitate hydratase: acnA (DK427_18525). Then: Isocitrate <=> cis-Aconitate + H2O (R01900, EC 4.2.1.3). Catalysed by aconitate hydratase: acnA. Alternatively: Citrate <=> Isocitrate (R01324, EC 4.2.1.3). Catalysed by aconitate hydratase: acnA.
3) Isocitrate => 2-Oxoglutarate. Isocitrate + NADP+ <=> Oxalosuccinate + NADPH + H+ (R01899, EC 1.1.1.42). Catalysed by isocitrate dehydrogenase: DK427_02260. Then: Oxalosuccinate <=> 2-Oxoglutarate + CO2 (R00268, EC 1.1.1.42). Catalysed by isocitrate dehydrogenase: DK427_02260. Alternatively: Isocitrate + NADP+ <=> 2-Oxoglutarate + CO2 + NADPH + H+ (R00267, EC 1.1.1.42). Catalysed by isocitrate dehydrogenase: DK427_02260.

## Reaction sequence 3
1) L-Glutamate => N-Acetyl-L-glutamate. Acetyl-CoA + L-Glutamate <=> CoA + N-Acetyl-L-glutamate (R00259, EC 2.3.1.1). Catalysed by glutamate N-acetyltransferase / amino-acid N-acetyltransferase: DK427_03550.
2) N-Acetyl-L-glutamate => N-Acetyl-L-glutamate 5-phosphate. ATP + N-Acetyl-L-glutamate <=> ADP + N-Acetyl-L-glutamate 5-phosphate (R02649, EC 2.7.2.8). Catalysed by acetylglutamate kinase: argB (DK427_24015).
3) N-Acetyl-L-glutamate 5-phosphate => N-Acetyl-L-glutamate 5-semialdehyde. N-Acetyl-L-glutamate 5-semialdehyde + Orthophosphate + NADP+ <=> N-Acetyl-L-glutamate 5-phosphate + NADPH + H+ (R03443, EC 1.2.1.38). Catalysed by N-acetyl-gamma-glutamyl-phosphate reductase: argC (DK427_21605).
4) N-Acetyl-L-glutamate 5-semialdehyde => N-Acetylornithine. N-Acetylornithine + 2-Oxoglutarate <=> N-Acetyl-L-glutamate 5-semialdehyde + L-Glutamate (R02283, EC 2.6.1.11). Catalysed by acetylornithine/N-succinyldiaminopimelate aminotransferase: DK427_13235.
5) N-Acetylornithine => L-Ornithine. N-Acetylornithine + H2O <=> Acetate + L-Ornithine (R00669, EC 3.5.1.16). Catalysed by acetylornithine deacetylase: argE (DK427_02470), argE (DK427_13260). Alternatively: N-Acetylornithine + L-Glutamate <=> L-Ornithine + N-Acetyl-L-glutamate (R02282, EC 2.3.1.35). Catalysed by glutamate N-acetyltransferase / amino-acid N-acetyltransferase: DK427_03550.

## Reaction sequence 4
1) 3-Methyl-2-oxobutanoic acid + Acetyl-CoA => alpha-Isopropylmalate. alpha-Isopropylmalate + CoA <=> Acetyl-CoA + 3-Methyl-2-oxobutanoic acid + H2O (R01213, EC 2.3.3.13). Catalysed by 2-isopropylmalate synthase: DK427_08090.
2) alpha-Isopropylmalate => (2R,3S)-3-Isopropylmalate. alpha-Isopropylmalate <=> 2-Isopropylmaleate + H2O (R03968, EC 4.2.1.33). Catalysed by 3-isopropylmalate/(R)-2-methylmalate dehydratase large subunit: leuC (DK427_07490); 3-isopropylmalate/(R)-2-methylmalate dehydratase small subunit: leuD (DK427_13870). Then: (2R,3S)-3-Isopropylmalate <=> 2-Isopropylmaleate + H2O (R04001, EC 4.2.1.33). Catalysed by 3-isopropylmalate/(R)-2-methylmalate dehydratase large subunit: leuC; 3-isopropylmalate/(R)-2-methylmalate dehydratase small subunit: leuD.
3) (2R,3S)-3-Isopropylmalate => 4-Methyl-2-oxopentanoate. (2R,3S)-3-Isopropylmalate + NAD+ <=> (2S)-2-Isopropyl-3-oxosuccinate + NADH + H+ (R04426, EC 1.1.1.85). Catalysed by 3-isopropylmalate dehydrogenase: leuB (DK427_12585). Then: 4-Methyl-2-oxopentanoate + CO2 <=> (2S)-2-Isopropyl-3-oxosuccinate (R01652). Non-enzymatic.

## Reaction sequence 5 (genes listed for only part of it)
1) Pyruvate => (R)-2-Methylmalate. Reaction R07399. No gene is listed for this step.
2) (R)-2-Methylmalate => 2-Methylmaleate. (R)-2-Methylmalate <=> 2-Methylmaleate + H2O (R03896, EC 4.2.1.35). Catalysed by 3-isopropylmalate/(R)-2-methylmalate dehydratase large subunit: leuC; 3-isopropylmalate/(R)-2-methylmalate dehydratase small subunit: leuD.
3) 2-Methylmaleate => D-erythro-3-Methylmalate. 2-Methylmaleate + H2O <=> D-erythro-3-Methylmalate (R03898, EC 4.2.1.35). Catalysed by 3-isopropylmalate/(R)-2-methylmalate dehydratase large subunit: leuC; 3-isopropylmalate/(R)-2-methylmalate dehydratase small subunit: leuD.
4) D-erythro-3-Methylmalate => 2-Oxobutanoate. 2-Oxobutanoate + CO2 + NADH + H+ <=> D-erythro-3-Methylmalate + NAD+ (R00994, EC 1.1.1.85). Catalysed by 3-isopropylmalate dehydrogenase: leuB.

## Further reactions
  L-Aspartate => 4-Phospho-L-aspartate. ATP + L-Aspartate <=> ADP + 4-Phospho-L-aspartate (R00480, EC 2.7.2.4). Catalysed by aspartate kinase: DK427_06205.
  4-Phospho-L-aspartate => L-Aspartate 4-semialdehyde. L-Aspartate 4-semialdehyde + Orthophosphate + NADP+ <=> 4-Phospho-L-aspartate + NADPH + H+ (R02291, EC 1.2.1.11). Catalysed by aspartate-semialdehyde dehydrogenase: DK427_12570.
  Links 2-Oxoglutarate + L-Phenylalanine and L-Glutamate + Phenylpyruvate. L-Phenylalanine + 2-Oxoglutarate <=> Phenylpyruvate + L-Glutamate (R00694, EC 2.6.1.1). Catalysed by aspartate aminotransferase: DK427_11590, DK427_11635.
  Links 2-Oxoglutarate + L-Tyrosine and L-Glutamate + 3-(4-Hydroxyphenyl)pyruvate. L-Tyrosine + 2-Oxoglutarate <=> 3-(4-Hydroxyphenyl)pyruvate + L-Glutamate (R00734, EC 2.6.1.1). Catalysed by aspartate aminotransferase: DK427_11590, DK427_11635.
  2-Oxoglutarate => Succinyl-CoA. 2-Oxoglutarate + CoA + NAD+ <=> Succinyl-CoA + CO2 + NADH + H+ (R08549, EC 1.2.1.105). Catalysed by 2-oxoglutarate dehydrogenase E1 component: sucA (DK427_01945); dihydrolipoyl dehydrogenase: DK427_01965, lpdA (DK427_04340), lpdA (DK427_12410), DK427_12520; 2-oxoglutarate dehydrogenase E2 component (dihydrolipoamide succinyltransferase): DK427_01955.
  2-Oxoadipate => Glutaryl-CoA. 2-Oxoadipate + CoA + NAD+ <=> Glutaryl-CoA + CO2 + NADH + H+ (R01933, EC 1.2.1.-). Catalysed by dihydrolipoyl dehydrogenase: DK427_01965, lpdA, DK427_12520; 2-oxoglutarate dehydrogenase E2 component (dihydrolipoamide succinyltransferase): DK427_01955.
  Pyruvate => Acetyl-CoA. Pyruvate + CoA + NAD+ <=> Acetyl-CoA + CO2 + NADH + H+ (R00209, EC 1.2.1.104). Catalysed by pyruvate dehydrogenase E1 component subunit alpha: pdhA (DK427_12385); pyruvate dehydrogenase E1 component subunit beta: DK427_12390; pyruvate dehydrogenase E1 component: aceE (DK427_04350), DK427_19250; dihydrolipoyl dehydrogenase: DK427_01965, lpdA, DK427_12520; pyruvate dehydrogenase E2 component (dihydrolipoyllysine-residue acetyltransferase): aceF (DK427_04345), DK427_12405.
  3-Methyl-2-oxobutanoic acid => 2-Methylpropanoyl-CoA. 3-Methyl-2-oxobutanoic acid + CoA + NAD+ <=> 2-Methylpropanoyl-CoA + CO2 + NADH + H+ (R01210, EC 1.2.1.25). Catalysed by dihydrolipoyl dehydrogenase: DK427_01965, lpdA, DK427_12520.
  2-Oxobutanoate <=> (S)-2-Aminobutanoate. (S)-2-Aminobutanoate + 2-Oxoglutarate <=> 2-Oxobutanoate + L-Glutamate (R10991, EC 2.6.1.42). Catalysed by branched-chain amino acid aminotransferase: DK427_03285, DK427_17530.
  (S)-3-Methyl-2-oxopentanoic acid => (S)-2-Methylbutanoyl-CoA. (S)-3-Methyl-2-oxopentanoic acid + CoA + NAD+ <=> (S)-2-Methylbutanoyl-CoA + CO2 + NADH + H+ (R03171, EC 1.2.1.25). Catalysed by dihydrolipoyl dehydrogenase: DK427_01965, lpdA, DK427_12520.
  Oxaloacetate <=> L-Aspartate. L-Aspartate + 2-Oxoglutarate <=> Oxaloacetate + L-Glutamate (R00355, EC 2.6.1.1). Catalysed by aspartate aminotransferase: DK427_11590, DK427_11635.
  alpha-Isopropylmalate => (2R,3S)-3-Isopropylmalate. (2R,3S)-3-Isopropylmalate <=> alpha-Isopropylmalate (R10170, EC 4.2.1.33). Catalysed by 3-isopropylmalate/(R)-2-methylmalate dehydratase large subunit: leuC; 3-isopropylmalate/(R)-2-methylmalate dehydratase small subunit: leuD.
  (2R,3S)-3-Isopropylmalate => 4-Methyl-2-oxopentanoate. (2R,3S)-3-Isopropylmalate + NAD+ <=> 4-Methyl-2-oxopentanoate + CO2 + NADH + H+ (R10052, EC 1.1.1.85). Catalysed by 3-isopropylmalate dehydrogenase: leuB.
  4-Methyl-2-oxopentanoate <=> L-Leucine. L-Leucine + 2-Oxoglutarate <=> 4-Methyl-2-oxopentanoate + L-Glutamate (R01090, EC 2.6.1.42). Catalysed by branched-chain amino acid aminotransferase: DK427_03285, DK427_17530.
  4-Methyl-2-oxopentanoate => 3-Methylbutanoyl-CoA. 4-Methyl-2-oxopentanoate + CoA + NAD+ <=> 3-Methylbutanoyl-CoA + CO2 + NADH + H+ (R01651, EC 1.2.1.25). Catalysed by dihydrolipoyl dehydrogenase: DK427_01965, lpdA, DK427_12520.
  L-Alanine <=> Pyruvate. L-Alanine + Glyoxylate <=> Pyruvate + Glycine (R00369, EC 2.6.1.44). Catalysed by alanine-glyoxylate transaminase / serine-glyoxylate transaminase / serine-pyruvate transaminase: DK427_15520.
  2-(2'-Methylthio)ethylmalic acid <=> 3-(2'-Methylthio)ethylmalic acid (R08620, EC 4.2.1.170). Catalysed by 3-isopropylmalate/(R)-2-methylmalate dehydratase large subunit: leuC.
  Links 2-Oxo-5-methylthiopentanoic acid and Homomethionine. 2-Oxo-5-methylthiopentanoic acid + L-Amino acid <=> Homomethionine + 2-Oxo acid (R08622, EC 2.6.1.-). Catalysed by branched-chain amino acid aminotransferase: DK427_03285, DK427_17530.
  2-(3'-Methylthio)propylmalic acid <=> 3-(3'-Methylthio)propylmalic acid (R08624, EC 4.2.1.170). Catalysed by 3-isopropylmalate/(R)-2-methylmalate dehydratase large subunit: leuC.
  Links 2-Oxo-6-methylthiohexanoic acid and Dihomomethionine. 2-Oxo-6-methylthiohexanoic acid + L-Amino acid <=> Dihomomethionine + 2-Oxo acid (R08626, EC 2.6.1.-). Catalysed by branched-chain amino acid aminotransferase: DK427_03285, DK427_17530.
  2-(4'-Methylthio)butylmalic acid <=> 3-(4'-Methylthio)butylmalic acid (R08628, EC 4.2.1.170). Catalysed by 3-isopropylmalate/(R)-2-methylmalate dehydratase large subunit: leuC.
  2-(5'-Methylthio)pentylmalic acid <=> 3-(5'-Methylthio)pentylmalic acid (R08634, EC 4.2.1.170). Catalysed by 3-isopropylmalate/(R)-2-methylmalate dehydratase large subunit: leuC.
  2-(6'-Methylthio)hexylmalic acid <=> 3-(6'-Methylthio)hexylmalic acid (R08641, EC 4.2.1.170). Catalysed by 3-isopropylmalate/(R)-2-methylmalate dehydratase large subunit: leuC.
  2-(7'-Methylthio)heptylmalic acid <=> 3-(7'-Methylthio)heptylmalic acid (R08645, EC 4.2.1.170). Catalysed by 3-isopropylmalate/(R)-2-methylmalate dehydratase large subunit: leuC.

This pathway is 2-Oxocarboxylic acid metabolism - Methylobacterium radiodurans.
KEGG pathway meti01210
Class: Pathway map

2-Oxocarboxylic acids, also called 2-oxo acids and alpha-keto acids, are the most elementary set of metabolites that includes pyruvate (2-oxopropanoate), 2-oxobutanoate, oxaloacetate (2-oxosuccinate) and 2-oxoglutarate. This diagram illustrates the architecture of chain extension and modification reaction modules for 2-oxocarboxylic acids. The chain extension module RM001 is a tricarboxylic pathway where acetyl-CoA derived carbon is used to extend the chain length by one. The chain modification modules RM002 (including RM032) and RM033, together with a reductive amination step (RC00006 or RC00036), generate basic and branched-chain amino acids, respectively. The modification module RM030 is used in the biosynthesis of glucosinolates, a class of plant secondary metabolites, for conversion to oxime followed by addition of thio-glucose moiety. Furthermore, the chain extension from 2-oxoadipate to 2-oxosuberate is followed by coenzyme B biosynthesis in methonogenic archaea.

## Modules complete in this genome
  Valine/isoleucine biosynthesis, pyruvate => valine / 2-oxobutanoate => isoleucine (M00019)
  Ornithine biosynthesis, glutamate => ornithine (M00028)
  Citrate cycle, first carbon oxidation, oxaloacetate => 2-oxoglutarate (M00010)
  Citrate cycle, second carbon oxidation, 2-oxoglutarate => oxaloacetate (M00011)
  Leucine biosynthesis, 2-oxoisovalerate => 2-oxoisocaproate (M00432)
  Pyruvate oxidation, pyruvate => acetyl-CoA (M00307)

## Related pathways
  Citrate cycle (TCA cycle); Arginine biosynthesis; Alanine, aspartate and glutamate metabolism; Glycine, serine and threonine metabolism; Cysteine and methionine metabolism; Valine, leucine and isoleucine biosynthesis; Lysine biosynthesis; Lysine degradation; Pyruvate metabolism; Propanoate metabolism; Methane metabolism
